Organism: Saccharomyces cerevisiae
Category: Metabolic

Description
The biosynthesis of cardiolipin (CL) begins in the endoplasmic reticulum. Glycerone phosphate interacts with an NADPH resulting in the release of NADP and glycerol 3-phosphate. Glycerol 3-phosphate reacts with glycerol-3-phosphate O-acyltransferase resulting in the release of 1-acyl-sn-glycerol 3-phosphate (lysophosphatidic acid or LysoPA). The resulting compound reacts with an acyl-CoA via lysophosphatidate acyltransferase, resulting in the release of a phosphatidic acid (PA or 1,2-diacyl-sn-glycerol 3-phosphate). Phosphatidic acid is transported to the mitochondrial outer membrane. Once in, it gets transported into the mitochondrial inner membrane. The phosphatidic acid reacts with cytidine triphosphate through a phosphatidate cytidyltransferase resulting in the release of a CDP-diacylglycerol (CDP-DG). The resulting compound reacts with a glycerol 3-phosphate through a CDP-diacylglycerol-glycerol-3-phosphate 3-phosphatidyltransferase resulting in the release of cytidine monophosphate and phosphatidylglycerophosphate (PGP). PGP reacts with phosphatidylglycerophosphatase GEP4 resulting in the release of phosphatidylglycerol (PG). PG reacts with a CDP-DG through a cardiolipin synthase resulting in the release of CL and cytidine monophosphate. Cardiolipin remodelling begins with the removal of an acyl chain to form 1-monolysocardiolipin (1-MLCL) via the lipase Cld1p. This is followed by the enzyme Taz1p transferring an acyl chain from a phospholipid (e.g. phosphatidylcholine) to reform cardiolipin.

Proteins
Glycerol-3-phosphate O-acyltransferase 2 (GPT2, P36148); Glycerol-3-phosphate O-acyltransferase 1 (SCT1, P32784); acyl-CoA:lyso-phospholipid acyltransferase (ALE1, Q08548); Probable 1-acyl-sn-glycerol-3-phosphate acyltransferase (SLC1, P33333); Lipase 4 (TGL4, P36165); Lysophosphatidic acid:oleoyl-CoA acyltransferase 1 (LOA1, Q06508); Lipase 5 (TGL5, Q12043); CDP-diacylglycerol--glycerol-3-phosphate 3-phosphatidyltransferase (PGS1, P25578); Phosphatidate cytidylyltransferase, mitochondrial (TAM41, P53230); Phosphatidylglycerophosphatase GEP4, mitochondrial (GEP4, P38812); Protein UPS1, mitochondrial (UPS1, Q05776); Mitochondrial distribution and morphology protein 34 (MDM34, P53083); Phosphatidate cytidylyltransferase (CDS1, P38221); Mitochondrial distribution and morphology protein 35 (MDM35, O60200); Maintenance of mitochondrial morphology protein 1 (MMM1, P41800); Mitochondrial distribution and morphology protein 10 (MDM10, P18409); Mitochondrial distribution and morphology protein 12 (MDM12, Q92328); Cardiolipin synthase (CMP-forming) (CRD1, Q07560); lipase Cldp1 (CENPK1137D_3078, N1P9W4); transacylase Taz1p (CENPK1137D_1833, N1NWI7)

Metabolites
(2E)-Hexadecenoyl-CoA; 1-MLCL(0:0/16:0/16:0/16:0); 1-palmitoylglycerol 3-phosphate; 2-MLCL(16:0/16:0/16:0/0:0); CDP-DG(15:1(11Z)/15:1(11Z)); CDP-DG(16:1(9Z)/26:0); CL(15:1(11Z)/15:1(11Z)/16:1(9Z)/26:0); Coenzyme A; Cytidine monophosphate; Cytidine triphosphate; Glycerol 3-phosphate; Glycerone phosphate; Hydrogen Ion; NADP; NADPH; PA(15:1(11Z)/15:1(11Z)); PG(15:1(11Z)/15:1(11Z)); PGP(15:1(11Z)/15:1(11Z)); Palmityl-CoA; Phosphate; Pyrophosphate; Water

Reactions and transport
1. Hydrogen Ion + Glycerone phosphate + NADPH => NADP + Glycerol 3-phosphate
2. (2E)-Hexadecenoyl-CoA + Glycerol 3-phosphate => Coenzyme A + 1-palmitoylglycerol 3-phosphate; catalyst: Glycerol-3-phosphate O-acyltransferase (GPT2, SCT1)
3. Palmityl-CoA + 1-palmitoylglycerol 3-phosphate => Coenzyme A + PA(15:1(11Z)/15:1(11Z)); catalyst: oleoyl-CoA: lysophosphatidate acyltransferase (LOA1, ALE1, TGL4, SLC1, TGL5)
4. Transport: PA(15:1(11Z)/15:1(11Z)) [Mitochondrial Outer Membrane] => PA(15:1(11Z)/15:1(11Z)) [Inner Membrane]; transporter: Ups1/Mdm35p heterodimer (UPS1, MDM35)
5. Transport: PA(15:1(11Z)/15:1(11Z)) [Endoplasmic Reticulum] => PA(15:1(11Z)/15:1(11Z)) [Mitochondrial Outer Membrane]; transporter: ERMES COMPLEX (MMM1, MDM12, MDM10, MDM34)
6. Cytidine triphosphate + PA(15:1(11Z)/15:1(11Z)) + Hydrogen Ion => CDP-DG(15:1(11Z)/15:1(11Z)) + Pyrophosphate; catalyst: Phosphatidate cytidylyltransferase (CDS1, TAM41); EC 2.7.7.41
7. CDP-DG(15:1(11Z)/15:1(11Z)) + Glycerol 3-phosphate => Cytidine monophosphate + Hydrogen Ion + PGP(15:1(11Z)/15:1(11Z)); catalyst: CDP-diacylglycerol--glycerol-3-phosphate 3-phosphatidyltransferase (PGS1); EC 2.7.8.5
8. Water + PGP(15:1(11Z)/15:1(11Z)) => PG(15:1(11Z)/15:1(11Z)) + Phosphate; catalyst: Phosphatidylglycerophosphatase GEP4, mitochondrial (GEP4); EC 3.1.3.27
9. PG(15:1(11Z)/15:1(11Z)) + CDP-DG(16:1(9Z)/26:0) => Cytidine monophosphate + Hydrogen Ion + CL(15:1(11Z)/15:1(11Z)/16:1(9Z)/26:0); catalyst: Cardiolipin synthase (CMP-forming) (CRD1); EC 2.7.8.41
10. CL(15:1(11Z)/15:1(11Z)/16:1(9Z)/26:0) => CL(15:1(11Z)/15:1(11Z)/16:1(9Z)/26:0) (the change is not specified)
11. CL(15:1(11Z)/15:1(11Z)/16:1(9Z)/26:0) => 1-MLCL(0:0/16:0/16:0/16:0); catalyst: lipase Cldp1 (CENPK1137D_3078)
12. 1-MLCL(0:0/16:0/16:0/16:0) => 2-MLCL(16:0/16:0/16:0/0:0)
13. 2-MLCL(16:0/16:0/16:0/0:0) => 2-MLCL(16:0/16:0/16:0/0:0) (the change is not specified)
14. 2-MLCL(16:0/16:0/16:0/0:0) => CL(15:1(11Z)/15:1(11Z)/16:1(9Z)/26:0); catalyst: transacylase Taz1p (CENPK1137D_1833)

Pathway: Cardiolipin Biosynthesis CL(15:1(11Z)/15:1(11Z)/16:1(9Z)/26:0) (SMP0011011, PW011869)